One subsystem of Leptolyngbya_sp.O-77 (paromita98/RECONSTRUCTION-OF-GENOME-SCALE-METABOLIC-MODEL), a genome-scale metabolic model of an organism or community that the file does not name: 4 reactions and 1 gene.

- ATP + Cob(I)yrinate diamide <-> Triphosphate + Adenosyl cobyrinate diamide in the cytosol. ATP:cob(I)yrinic acid-a,c-diamide Cobeta-adenosyltransferase (EC 2.5.1.17), encoded by NZ_AP017367_1_3957801_3957199.
- ATP + Cobinamide <-> Triphosphate + Adenosyl cobinamide in the cytosol. ATP:cobinamide Cobeta-adenosyltransferase (EC 2.5.1.17), encoded by NZ_AP017367_1_3957801_3957199.
- ATP + Cbl <-> Triphosphate + Calomide in the cytosol. ATP:cob(I)alamin Co-beta-adenosyltransferase (EC 2.5.1.17), encoded by NZ_AP017367_1_3957801_3957199.
- H2O + ATP + Cbl -> PPi + Phosphate + H+ + Calomide in the cytosol. cob(I)alamin adenosyltransferase (EC 2.5.1.17), encoded by NZ_AP017367_1_3957801_3957199.

Subsystem: adenosylcobalamin salvage from cobalamin